A KEGG organism pathway
Organism: Saccharolobus islandicus L.D.8.5 (Prokaryotes > Archaea > Thermoproteota > Saccharolobus)
Genes are placed on KEGG's reference pathway by orthology. The organism may not use every step.
Only part of this genome's gene assignments is listed here. (part 4 of 5)

Further reactions
* Demethylmenaquinol <=> Menaquinol. Demethylmenaquinol + S-Adenosyl-L-methionine <=> Menaquinol + S-Adenosyl-L-homocysteine (R09736, EC 2.1.1.163). Catalysed by demethylmenaquinone methyltransferase / 2-methoxy-6-polyprenyl-1,4-benzoquinol methylase: LD85_0681, LD85_0793.
* 4-Hydroxybenzoate + all-trans-Polyprenyl diphosphate <=> 4-Hydroxy-3-polyprenylbenzoate. all-trans-Polyprenyl diphosphate + 4-Hydroxybenzoate <=> 4-Hydroxy-3-polyprenylbenzoate + Diphosphate (R05000, EC 2.5.1.39). Catalysed by 4-hydroxybenzoate polyprenyltransferase: LD85_2264.
* 4-Hydroxy-3-polyprenylbenzoate <=> 2-Polyprenylphenol. 2-Polyprenylphenol + CO2 <=> 4-Hydroxy-3-polyprenylbenzoate (R04985, EC 4.1.1.98). Catalysed by 4-hydroxy-3-polyprenylbenzoate decarboxylase: LD85_1451; flavin prenyltransferase: LD85_1926.
* 2-Methoxy-6-all-trans-polyprenyl-1,4-benzoquinol <=> 5-Methoxy-2-methyl-3-(all-trans-polyprenyl)benzene-1,4-diol. S-Adenosyl-L-methionine + 2-Methoxy-6-all-trans-polyprenyl-1,4-benzoquinol <=> S-Adenosyl-L-homocysteine + 5-Methoxy-2-methyl-3-(all-trans-polyprenyl)benzene-1,4-diol (R09737, EC 2.1.1.201). Catalysed by demethylmenaquinone methyltransferase / 2-methoxy-6-polyprenyl-1,4-benzoquinol methylase: LD85_0681, LD85_0793.
* beta-D-Glucuronoside <=> D-Glucuronate. H2O + beta-D-Glucuronoside <=> D-Glucuronate + Alcohol (R01478, EC 3.2.1.31). Catalysed by beta-glucuronidase: LD85_2610.
* Xylitol <=> D-Xylulose. Xylitol + NAD+ <=> D-Xylulose + NADH + H+ (R01896, EC 1.1.1.14). Catalysed by L-iditol 2-dehydrogenase: LD85_1004, LD85_2397.
* N-Succinyl-LL-2,6-diaminoheptanedioate <=> LL-2,6-Diaminoheptanedioate. N-Succinyl-LL-2,6-diaminoheptanedioate + H2O <=> Succinate + LL-2,6-Diaminoheptanedioate (R02734, EC 3.5.1.18). Catalysed by succinyl-diaminopimelate desuccinylase: LD85_1328.
* Adenosyl cobyrinate a,c diamide <=> Adenosyl cobyrinate hexaamide. Adenosyl cobyrinate a,c diamide + 4 L-Glutamine + 4 ATP + 4 H2O <=> Adenosyl cobyrinate hexaamide + 4 L-Glutamate + 4 Orthophosphate + 4 ADP (R05225, EC 6.3.5.10). Catalysed by adenosylcobyric acid synthase: LD85_2400.
* Adenosyl cobyrinate hexaamide <=> Adenosyl cobinamide. ATP + Adenosyl cobyrinate hexaamide + (R)-1-Aminopropan-2-ol <=> ADP + Orthophosphate + Adenosyl cobinamide (R07302, EC 6.3.1.10). Catalysed by adenosylcobinamide-phosphate synthase: LD85_2398.
* Adenosyl cobyrinate hexaamide <=> Adenosyl cobinamide phosphate. Adenosyl cobyrinate hexaamide + D-1-Aminopropan-2-ol O-phosphate + ATP <=> Adenosyl cobinamide phosphate + ADP + Orthophosphate (R06529, EC 6.3.1.10). Catalysed by adenosylcobinamide-phosphate synthase: LD85_2398.
* Adenosyl cobinamide phosphate <=> Adenosine-GDP-cobinamide. Adenosyl cobinamide phosphate + GTP <=> Adenosine-GDP-cobinamide + Diphosphate (R05222, EC 2.7.7.62). Catalysed by adenosylcobinamide-phosphate guanylyltransferase: LD85_2330.
* Adenosine-GDP-cobinamide + alpha-Ribazole <=> Cobamide coenzyme. Cobamide coenzyme + GMP <=> Adenosine-GDP-cobinamide + alpha-Ribazole (R05223, EC 2.7.8.26). Catalysed by adenosylcobinamide-GDP ribazoletransferase: LD85_2399.
* (GlcA)2 (GlcNAc)1 (S)1 <=> (GlcA)1 (GlcNAc)1 (S)1. G13040 + H2O <=> G09660 + D-Glucuronate (R07818, EC 3.2.1.31). Catalysed by beta-glucuronidase: LD85_2610.
* 5-Carboxy-2-pentenoyl-CoA <=> (3S)-3-Hydroxyadipyl-CoA. 5-Carboxy-2-pentenoyl-CoA + H2O <=> (3S)-3-Hydroxyadipyl-CoA (R06942, EC 4.2.1.17). Catalysed by enoyl-CoA hydratase: LD85_3006.
* 3-Oxoadipyl-CoA <=> Succinyl-CoA. Succinyl-CoA + Acetyl-CoA <=> CoA + 3-Oxoadipyl-CoA (R00829, EC 2.3.1.16). Catalysed by acetyl-CoA acyltransferase: LD85_0293.
* 3-Methylbutanoyl-CoA <=> 3-Methylcrotonyl-CoA. 3-Methylbutanoyl-CoA + FAD <=> 3-Methylcrotonyl-CoA + FADH2 (R04095, EC 1.3.8.7). Catalysed by acyl-CoA dehydrogenase: LD85_2495.
* D-Mannose 1-phosphate <=> GDP-mannose. GTP + D-Mannose 1-phosphate <=> Diphosphate + GDP-mannose (R00885, EC 2.7.7.13). Catalysed by mannose-1-phosphate guanylyltransferase: LD85_2043.
* Oxaloacetate <=> L-Aspartate. L-Aspartate + 2-Oxoglutarate <=> Oxaloacetate + L-Glutamate (R00355, EC 2.6.1.1). Catalysed by aspartate aminotransferase: LD85_1437.
* Coenzyme M 7-mercaptoheptanoylthreonine-phosphate heterodisulfide <=> Coenzyme B + Coenzyme M. Coenzyme B + Coenzyme M + 2 Oxidized ferredoxin <=> Coenzyme M 7-mercaptoheptanoylthreonine-phosphate heterodisulfide + 2 Reduced ferredoxin + 2 H+ (R11931, EC 1.8.7.3). Catalysed by heterodisulfide reductase subunit A2: LD85_1217; heterodisulfide reductase subunit B2: LD85_1214, LD85_1218; heterodisulfide reductase subunit C2: LD85_1215, LD85_1219.
* Coenzyme M 7-mercaptoheptanoylthreonine-phosphate heterodisulfide <=> Coenzyme B + Coenzyme M. Coenzyme B + Coenzyme M + 2 Coenzyme F420 + 2 Reduced ferredoxin + 2 H+ <=> Coenzyme M 7-mercaptoheptanoylthreonine-phosphate heterodisulfide + 2 Reduced coenzyme F420 + 2 Oxidized ferredoxin (R11928, EC 1.8.98.4). Catalysed by heterodisulfide reductase subunit A2: LD85_1217; heterodisulfide reductase subunit B2: LD85_1214, LD85_1218; heterodisulfide reductase subunit C2: LD85_1215, LD85_1219.
* Coenzyme M 7-mercaptoheptanoylthreonine-phosphate heterodisulfide <=> Coenzyme B + Coenzyme M. Coenzyme B + Coenzyme M + 2 Reduced ferredoxin + 2 H+ <=> Coenzyme M 7-mercaptoheptanoylthreonine-phosphate heterodisulfide + 2 Oxidized ferredoxin + 2 Hydrogen (R11943, EC 1.8.98.5). Catalysed by heterodisulfide reductase subunit A2: LD85_1217; heterodisulfide reductase subunit B2: LD85_1214, LD85_1218; heterodisulfide reductase subunit C2: LD85_1215, LD85_1219.
* Coenzyme M 7-mercaptoheptanoylthreonine-phosphate heterodisulfide <=> Coenzyme B + Coenzyme M. Coenzyme B + Coenzyme M + 2 Reduced ferredoxin + 2 CO2 + 2 H+ <=> Coenzyme M 7-mercaptoheptanoylthreonine-phosphate heterodisulfide + 2 Oxidized ferredoxin + 2 Formate (R11944, EC 1.8.98.6). Catalysed by heterodisulfide reductase subunit A2: LD85_1217; heterodisulfide reductase subunit B2: LD85_1214, LD85_1218; heterodisulfide reductase subunit C2: LD85_1215, LD85_1219.
* Indoleglycerol phosphate <=> Indole. Indoleglycerol phosphate <=> Indole + D-Glyceraldehyde 3-phosphate (R02340, EC 4.2.1.20). Catalysed by tryptophan synthase alpha chain: LD85_1443.
* Acetate <=> Acetyl-CoA. ATP + Acetate + CoA <=> AMP + Diphosphate + Acetyl-CoA (R00235, EC 6.2.1.1). Catalysed by acetyl-CoA synthetase: LD85_0033, LD85_0650, LD85_0667, LD85_0734, LD85_0753, LD85_0982, LD85_1036, LD85_1040, LD85_2759.
* D-Glucose 1-phosphate <=> UDP-glucose. UTP + D-Glucose 1-phosphate <=> Diphosphate + UDP-glucose (R00289, EC 2.7.7.9). Catalysed by UTP--glucose-1-phosphate uridylyltransferase: LD85_1085.
* 3-Ureidopropionate <=> beta-Alanine. 3-Ureidopropionate + H2O <=> beta-Alanine + CO2 + Ammonia (R00905, EC 3.5.1.6). Catalysed by beta-ureidopropionase / N-carbamoyl-L-amino-acid hydrolase: LD85_2911.
* (R)-3-Ureidoisobutyrate <=> (R)-3-Amino-2-methylpropanoate. (R)-3-Ureidoisobutyrate + H2O <=> (R)-3-Amino-2-methylpropanoate + CO2 + Ammonia (R04666, EC 3.5.1.6). Catalysed by beta-ureidopropionase / N-carbamoyl-L-amino-acid hydrolase: LD85_2911.
* L-Threonine <=> 2-Oxobutanoate. L-Threonine <=> 2-Oxobutanoate + Ammonia (R00996, EC 4.3.1.19). Catalysed by threonine dehydratase: LD85_2113.
* Ammonia <=> L-Glutamine. ATP + L-Glutamate + Ammonia <=> ADP + Orthophosphate + L-Glutamine (R00253, EC 6.3.1.2). Catalysed by glutamine synthetase: LD85_0237, LD85_1994, LD85_3075.
* (2R)-3-Sulfolactate <=> 3-Sulfopyruvate. (2R)-3-Sulfolactate + NAD+ <=> 3-Sulfopyruvate + NADH + H+ (R07136, EC 1.1.1.37). Catalysed by malate dehydrogenase: LD85_3051.
* Homogentisate <=> 4-Maleylacetoacetate. Homogentisate + Oxygen <=> 4-Maleylacetoacetate (R02519, EC 1.13.11.5). Catalysed by homogentisate 1,2-dioxygenase: LD85_0966.
* 3-Oxopropanoate <=> Acetyl-CoA. 3-Oxopropanoate + CoA + NAD+ <=> Acetyl-CoA + CO2 + NADH + H+ (R00705, EC 1.2.1.18, 1.2.1.27). Catalysed by malonate-semialdehyde dehydrogenase (acetylating) / methylmalonate-semialdehyde dehydrogenase: LD85_0401.
* 3-Oxopropanoate <=> Acetyl-CoA. 3-Oxopropanoate + CoA + NADP+ <=> Acetyl-CoA + CO2 + NADPH + H+ (R00706, EC 1.2.1.18). Catalysed by malonate-semialdehyde dehydrogenase (acetylating) / methylmalonate-semialdehyde dehydrogenase: LD85_0401.
* L-Serine <=> Pyruvate. L-Serine <=> Pyruvate + Ammonia (R00220, EC 4.3.1.19). Catalysed by threonine dehydratase: LD85_2113.
* UDP-N-acetyl-2-amino-2-deoxy-D-glucuronate <=> UDP-2-acetamido-2-deoxy-alpha-D-ribo-hex-3-uluronate. UDP-N-acetyl-2-amino-2-deoxy-D-glucuronate + NAD+ <=> UDP-2-acetamido-2-deoxy-alpha-D-ribo-hex-3-uluronate + NADH + H+ (R10140, EC 1.1.1.335). Catalysed by UDP-N-acetyl-2-amino-2-deoxyglucuronate dehydrogenase: LD85_2596.
* 1D-myo-Inositol 3-phosphate <=> myo-Inositol. 1D-myo-Inositol 3-phosphate + H2O <=> myo-Inositol + Orthophosphate (R01187, EC 3.1.3.25). Catalysed by myo-inositol-1(or 4)-monophosphatase: LD85_0214.
* Sulfate <=> Adenylyl sulfate. ATP + Sulfate <=> Diphosphate + Adenylyl sulfate (R00529, EC 2.7.7.4). Catalysed by sulfate adenylyltransferase: LD85_2729.
* 3'-Phosphoadenylyl sulfate <=> Sulfite. Thioredoxin + 3'-Phosphoadenylyl sulfate <=> Thioredoxin disulfide + Sulfite + Adenosine 3',5'-bisphosphate (R02021, EC 1.8.4.8). Catalysed by phosphoadenosine phosphosulfate reductase: LD85_2730.
* 2-Oxo-2,3-dihydrofuran-5-acetate <=> 3-Oxoadipate. 2-Oxo-2,3-dihydrofuran-5-acetate + H2O <=> 3-Oxoadipate (R02991, EC 3.1.1.24). Catalysed by 3-oxoadipate enol-lactonase: LD85_2286.
* 2,5-Dioxopentanoate <=> 2-Oxoglutarate. 2,5-Dioxopentanoate + NADP+ + H2O <=> 2-Oxoglutarate + NADPH + H+ (R00264, EC 1.2.1.26). Catalysed by 2,5-dioxopentanoate dehydrogenase: LD85_2520.
* 3-Phospho-D-glycerate <=> 3-Phosphonooxypyruvate. 3-Phospho-D-glycerate + NAD+ <=> 3-Phosphonooxypyruvate + NADH + H+ (R01513, EC 1.1.1.95). Catalysed by D-3-phosphoglycerate dehydrogenase / 2-oxoglutarate reductase: LD85_1428.
* 4-Aminobutanoate <=> Succinate semialdehyde. 4-Aminobutanoate + 2-Oxoglutarate <=> Succinate semialdehyde + L-Glutamate (R01648, EC 2.6.1.19). Catalysed by 4-aminobutyrate aminotransferase: LD85_2416.
* Toluene <=> Benzyl alcohol. Benzyl alcohol + 2 Oxidized ferredoxin + H2O <=> Toluene + Oxygen + 2 Reduced ferredoxin + 2 H+ (R02550, EC 1.14.13.-). Catalysed by toluene monooxygenase system ferredoxin subunit: LD85_0413; toluene monooxygenase system protein D: LD85_0414; toluene monooxygenase system protein E: LD85_0415.
* L-Arogenate <=> L-Phenylalanine. L-Arogenate <=> L-Phenylalanine + H2O + CO2 (R00691, EC 4.2.1.51). Catalysed by prephenate dehydratase: LD85_2114.
* L-Glutamate 5-semialdehyde <=> L-Glutamate. L-Glutamate 5-semialdehyde + NADP+ + H2O <=> L-Glutamate + NADPH + H+ (R13148, EC 1.2.1.88). Catalysed by 1-pyrroline-5-carboxylate dehydrogenase: LD85_0429.
* UDP-glucose <=> UDP-6-sulfoquinovose. UDP-glucose + Sulfite <=> UDP-6-sulfoquinovose + H2O (R05775, EC 3.13.1.1). Catalysed by UDP-sulfoquinovose synthase: LD85_3052.
* Starch <=> D-Glucose 1-phosphate. Starch + Orthophosphate <=> Amylose + D-Glucose 1-phosphate (R02111, EC 2.4.1.1). Catalysed by glycogen phosphorylase: LD85_0427.
* Hexadecanoic acid <=> Palmitoyl-CoA. ATP + Hexadecanoic acid + CoA <=> AMP + Palmitoyl-CoA + Diphosphate (R01280, EC 6.2.1.3). Catalysed by long-chain-fatty-acid---CoA ligase: LD85_2580.
* Ubiquinone + NADH + H+ => Ubiquinol + NAD+. Ubiquinone + NADH + H+ + 4 H+ <=> Ubiquinol + NAD+ + 4 H+ (R11945, EC 7.1.1.2). Catalysed by NADH-quinone oxidoreductase subunit A: LD85_2037; NADH-quinone oxidoreductase subunit B: LD85_1679; NADH-quinone oxidoreductase subunit C: LD85_2036; NADH-quinone oxidoreductase subunit D: LD85_2035; NADH-quinone oxidoreductase subunit H: LD85_2034; NADH-quinone oxidoreductase subunit I: LD85_2033; NADH-quinone oxidoreductase subunit J: LD85_2032; NADH-quinone oxidoreductase subunit K: LD85_2031; NADH-quinone oxidoreductase subunit N: LD85_2029; NADH-quinone oxidoreductase subunit L/M: LD85_2030.
* D-Ribose 5-phosphate <=> 5-Phospho-alpha-D-ribose 1-diphosphate. ATP + D-Ribose 5-phosphate <=> AMP + 5-Phospho-alpha-D-ribose 1-diphosphate (R01049, EC 2.7.6.1). Catalysed by ribose-phosphate pyrophosphokinase: LD85_1292.
* (Glc)3 (GlcNAc)2 (Man)9 (PP-Dol)1 + Protein asparagine <=> Dolichyl diphosphate + (Glc)3 (GlcNAc)2 (Man)9 (Asn)1. Protein asparagine + G00008 <=> Dolichyl diphosphate + G00009 (R05976, EC 2.4.99.18). Catalysed by dolichyl-diphosphooligosaccharide---protein glycosyltransferase: LD85_1283.
* ADP + Orthophosphate <=> ATP + H2O. ATP + H2O <=> ADP + Orthophosphate (R00086, EC 3.6.1.15). Catalysed by nucleoside-triphosphatase: LD85_3116.
* D-Ribose 5-phosphate + D-Glyceraldehyde 3-phosphate + L-Glutamine <=> Pyridoxal phosphate. D-Ribose 5-phosphate + D-Glyceraldehyde 3-phosphate + L-Glutamine <=> Pyridoxal phosphate + L-Glutamate + 3 H2O + Orthophosphate (R10089, EC 4.3.3.6). Catalysed by pyridoxal 5'-phosphate synthase pdxS subunit: LD85_1767; pyridoxal 5'-phosphate synthase pdxT subunit: LD85_1766.
* Sulfur <=> Hydrogen sulfide. Sulfur + Reduced acceptor <=> Hydrogen sulfide + Acceptor (R03533). Catalysed by sulfur reductase molybdopterin subunit: LD85_0567; sulfur reductase FeS subunit: LD85_0568; sulfur reductase membrane anchor: LD85_0569.
* 2-Oxoadipate <=> Glutaryl-CoA. 2-Oxoadipate + CoA + NAD+ <=> Glutaryl-CoA + CO2 + NADH + H+ (R01933, EC 1.2.1.-). Catalysed by dihydrolipoyl dehydrogenase: LD85_1012, LD85_1222, LD85_3071.
* Octanoic acid <=> [Lipoyl-carrier protein E2]-N6-octanoyl-L-lysine. ATP + Octanoic acid + Lipoyl-carrier protein E2 <=> [Lipoyl-carrier protein E2]-N6-octanoyl-L-lysine + AMP + Diphosphate (R12429, EC 6.3.1.20). Catalysed by lipoate---protein ligase: LD85_1231, LD85_2482.
* Retinol <=> Retinal. Retinol + NAD+ <=> Retinal + NADH + H+ (R02124, EC 1.1.1.1). Catalysed by alcohol dehydrogenase, propanol-preferring: LD85_0297, LD85_0423, LD85_0979.
* 3-Oxopropanoate <=> beta-Alanine. beta-Alanine + 2-Oxoglutarate <=> 3-Oxopropanoate + L-Glutamate (R00908, EC 2.6.1.19, 2.6.1.55). Catalysed by 4-aminobutyrate aminotransferase: LD85_2416; taurine---2-oxoglutarate transaminase: LD85_2910.
* Propanoyl-CoA <=> 2-Methylacetoacetyl-CoA. Propanoyl-CoA + Acetyl-CoA <=> CoA + 2-Methylacetoacetyl-CoA (R00927, EC 2.3.1.16). Catalysed by acetyl-CoA acyltransferase: LD85_0293.
* 2-Chloro-3-oxoadipate <=> 2,5-Dichloro-4-oxohex-2-enedioate. 2,5-Dichloro-4-oxohex-2-enedioate + 2 NADH + 2 H+ <=> 2-Chloro-3-oxoadipate + Hydrochloric acid + 2 NAD+ (R06848, EC 1.3.1.32). Catalysed by maleylacetate reductase: LD85_0288.
* 2,5-Dichloro-4-oxohex-2-enedioate <=> 2,5-Dichloro-carboxymethylenebut-2-en-4-olide. 2,5-Dichloro-carboxymethylenebut-2-en-4-olide + H2O <=> 2,5-Dichloro-4-oxohex-2-enedioate (R06835, EC 3.1.1.45). Catalysed by carboxymethylenebutenolidase: LD85_0443.
* L-Glutamate <=> L-Glutamine. L-Glutamine + H2O <=> L-Glutamate + Ammonia (R00256, EC 3.5.1.2, 6.3.5.5). Catalysed by carbamoyl-phosphate synthase large subunit: LD85_1700; carbamoyl-phosphate synthase small subunit: LD85_1701; phosphoribosylformylglycinamidine synthase subunit PurQ / glutaminase: LD85_1711.
* 2-Oxoglutaramate <=> 2-Oxoglutarate. 2-Oxoglutaramate + H2O <=> 2-Oxoglutarate + Ammonia (R00269, EC 3.5.1.3). Catalysed by omega-amidase: LD85_2353.
* L-Glutamate <=> (S)-1-Pyrroline-5-carboxylate. (S)-1-Pyrroline-5-carboxylate + NAD+ + 2 H2O <=> L-Glutamate + NADH + H+ (R00707, EC 1.2.1.88). Catalysed by 1-pyrroline-5-carboxylate dehydrogenase: LD85_0429.
* 2-Oxoglutarate <=> L-Glutamate. L-Glutamate + NAD+ + H2O <=> 2-Oxoglutarate + Ammonia + NADH + H+ (R00243, EC 1.4.1.3). Catalysed by glutamate dehydrogenase (NAD(P)+): LD85_0749.
* (4R)-4-Hydroxy-2-oxoglutarate <=> L-erythro-4-Hydroxyglutamate. L-erythro-4-Hydroxyglutamate + 2-Oxoglutarate <=> (4R)-4-Hydroxy-2-oxoglutarate + L-Glutamate (R05052, EC 2.6.1.1). Catalysed by aspartate aminotransferase: LD85_1437.
* L-erythro-4-Hydroxyglutamate <=> L-1-Pyrroline-3-hydroxy-5-carboxylate. L-1-Pyrroline-3-hydroxy-5-carboxylate + NAD+ + 2 H2O <=> L-erythro-4-Hydroxyglutamate + NADH + H+ (R04444, EC 1.2.1.88). Catalysed by 1-pyrroline-5-carboxylate dehydrogenase: LD85_0429.
* L-erythro-4-Hydroxyglutamate <=> L-1-Pyrroline-3-hydroxy-5-carboxylate. L-1-Pyrroline-3-hydroxy-5-carboxylate + NADP+ + 2 H2O <=> L-erythro-4-Hydroxyglutamate + NADPH + H+ (R04445, EC 1.2.1.88). Catalysed by 1-pyrroline-5-carboxylate dehydrogenase: LD85_0429.
* L-erythro-4-Hydroxyglutamate <=> L-4-Hydroxyglutamate semialdehyde. L-erythro-4-Hydroxyglutamate + NADH + H+ <=> L-4-Hydroxyglutamate semialdehyde + NAD+ + H2O (R05051, EC 1.2.1.88). Catalysed by 1-pyrroline-5-carboxylate dehydrogenase: LD85_0429.
* Glyoxylate <=> Glycolate. Glycolate + Acceptor <=> Glyoxylate + Reduced acceptor (R00476, EC 1.1.99.14). Catalysed by glycolate dehydrogenase FAD-linked subunit: LD85_0396, LD85_2480.
* Acetate <=> Acetyl-CoA. ATP + Acetate + CoA <=> ADP + Acetyl-CoA + Orthophosphate (R00229, EC 6.2.1.13). Catalysed by acetate---CoA ligase (ADP-forming): LD85_0789.
* Acetate <=> Acetyl adenylate. ATP + Acetate <=> Diphosphate + Acetyl adenylate (R00316, EC 6.2.1.1). Catalysed by acetyl-CoA synthetase: LD85_0033, LD85_0650, LD85_0667, LD85_0734, LD85_0753, LD85_0982, LD85_1036, LD85_1040, LD85_2759.
* Acetyl adenylate <=> Acetyl-CoA. Acetyl adenylate + CoA <=> AMP + Acetyl-CoA (R00236, EC 6.2.1.1). Catalysed by acetyl-CoA synthetase: LD85_0033, LD85_0650, LD85_0667, LD85_0734, LD85_0753, LD85_0982, LD85_1036, LD85_1040, LD85_2759.
* Pyruvate <=> (R)-Lactate. (R)-Lactate + 2 Ferricytochrome c <=> Pyruvate + 2 Ferrocytochrome c + 2 H+ (R00197, EC 1.1.2.4). Catalysed by D-lactate dehydrogenase (cytochrome): LD85_2479.
* Acetyl phosphate <=> Acetate. Acetyl phosphate + H2O <=> Acetate + Orthophosphate (R00317, EC 3.6.1.7). Catalysed by acylphosphatase: LD85_1445.
* L-Cysteate <=> 3-Sulfopyruvate. L-Cysteate + 2-Oxoglutarate <=> 3-Sulfopyruvate + L-Glutamate (R02433, EC 2.6.1.1). Catalysed by aspartate aminotransferase: LD85_1437.
* Pyruvate <=> Mercaptopyruvate. Mercaptopyruvate + Thioredoxin <=> Hydrogen sulfide + Pyruvate + Thioredoxin disulfide (R03105, EC 2.8.1.2). Catalysed by thiosulfate/3-mercaptopyruvate sulfurtransferase: LD85_1321, LD85_2733.
* 3-Sulfinylpyruvate <=> 3-Sulfino-L-alanine. 3-Sulfino-L-alanine + 2-Oxoglutarate <=> 3-Sulfinylpyruvate + L-Glutamate (R02619, EC 2.6.1.1). Catalysed by aspartate aminotransferase: LD85_1437.
* Taurine <=> Sulfoacetaldehyde. Taurine + 2-Oxoglutarate <=> Sulfoacetaldehyde + L-Glutamate (R01684, EC 2.6.1.55). Catalysed by taurine---2-oxoglutarate transaminase: LD85_2910.
* Mercaptopyruvate <=> L-Cysteine. L-Cysteine + 2-Oxoglutarate <=> Mercaptopyruvate + Glutamate (R00896, EC 2.6.1.1). Catalysed by aspartate aminotransferase: LD85_1437.
* Phosphoenolpyruvate <=> Pyruvate. Nucleoside triphosphate + Pyruvate <=> NDP + Phosphoenolpyruvate (R02320, EC 2.7.1.40). Catalysed by pyruvate kinase: LD85_1353.
* Oxaloacetate <=> L-Aspartate. L-Aspartate + H2O + Oxygen <=> Oxaloacetate + Ammonia + Hydrogen peroxide (R00357, EC 1.4.3.16). Catalysed by L-aspartate oxidase: LD85_1337.
* 2-Oxoglutarate <=> Succinyl-CoA. 2-Oxoglutarate + CoA + NAD+ <=> Succinyl-CoA + CO2 + NADH + H+ (R08549, EC 1.2.1.105). Catalysed by dihydrolipoyl dehydrogenase: LD85_1012, LD85_1222, LD85_3071.
* D-Glutamate <=> D-Glutamine. D-Glutamine + H2O <=> D-Glutamate + Ammonia (R01579, EC 3.5.1.2). Catalysed by phosphoribosylformylglycinamidine synthase subunit PurQ / glutaminase: LD85_1711.
* 5'-Methylthioadenosine <=> 5'-S-Methyl-5'-thioinosine. 5'-Methylthioadenosine + H2O <=> 5'-S-Methyl-5'-thioinosine + Ammonia (R09660, EC 3.5.4.31). Catalysed by 5-methylthioadenosine/S-adenosylhomocysteine deaminase: LD85_1666.
* 2-Methylpropanoyl-CoA <=> 2-Methylprop-2-enoyl-CoA. 2-Methylpropanoyl-CoA + Acceptor <=> 2-Methylprop-2-enoyl-CoA + Reduced acceptor (R02661, EC 1.3.8.7). Catalysed by acyl-CoA dehydrogenase: LD85_2495.
* 2-Methylprop-2-enoyl-CoA <=> (S)-3-Hydroxyisobutyryl-CoA. 2-Methylprop-2-enoyl-CoA + H2O <=> (S)-3-Hydroxyisobutyryl-CoA (R04224, EC 4.2.1.17). Catalysed by enoyl-CoA hydratase: LD85_3006.
* (S)-3-Hydroxyisobutyrate <=> (S)-Methylmalonate semialdehyde. (S)-3-Hydroxyisobutyrate + NAD+ <=> (S)-Methylmalonate semialdehyde + NADH + H+ (R05066, EC 1.1.1.31). Catalysed by 3-hydroxyisobutyrate dehydrogenase: LD85_0458, LD85_1361.
* (S)-Methylmalonate semialdehyde <=> Propanoyl-CoA. (S)-Methylmalonate semialdehyde + CoA + NAD+ <=> Propanoyl-CoA + CO2 + NADH + H+ (R00935, EC 1.2.1.27). Catalysed by malonate-semialdehyde dehydrogenase (acetylating) / methylmalonate-semialdehyde dehydrogenase: LD85_0401.
* 2-Phenylacetamide <=> Phenylacetic acid. 2-Phenylacetamide + H2O <=> Phenylacetic acid + Ammonia (R02540, EC 3.5.1.4). Catalysed by amidase: LD85_0360.
* 4-Hydroxyphenylacetate <=> 3,4-Dihydroxyphenylacetate. 4-Hydroxyphenylacetate + Oxygen + NADH + H+ <=> 3,4-Dihydroxyphenylacetate + NAD+ + H2O (R02698, EC 1.14.14.9). Catalysed by 4-hydroxyphenylacetate 3-monooxygenase: LD85_0739.
* Isoquercitrin <=> Rutin. Rutin + H2O <=> Isoquercitrin + beta-L-Rhamnose (R13063, EC 3.2.1.40). Catalysed by alpha-L-rhamnosidase: LD85_2626.
* Itaconate <=> Itaconyl-CoA. ATP + Itaconate + CoA <=> ADP + Orthophosphate + Itaconyl-CoA (R02404, EC 6.2.1.5). Catalysed by succinyl-CoA synthetase alpha subunit: LD85_0280; succinyl-CoA synthetase beta subunit: LD85_0281.
* Guanosine 3'-diphosphate 5'-triphosphate <=> Guanosine 3',5'-bis(diphosphate). Guanosine 3'-diphosphate 5'-triphosphate + H2O <=> Guanosine 3',5'-bis(diphosphate) + Orthophosphate (R03409, EC 3.6.1.11, 3.6.1.40). Catalysed by exopolyphosphatase / guanosine-5'-triphosphate,3'-diphosphate pyrophosphatase: LD85_0380.
* GDP <=> GTP. GTP + Pyruvate <=> GDP + Phosphoenolpyruvate (R00430, EC 2.7.1.40). Catalysed by pyruvate kinase: LD85_1353.
* GTP <=> 3',5'-Cyclic GMP. GTP <=> 3',5'-Cyclic GMP + Diphosphate (R00434, EC 4.6.1.1). Catalysed by adenylate cyclase, class 2: LD85_2108.
* dGTP <=> dGMP. dGTP + H2O <=> dGMP + Diphosphate (R01855, EC 3.6.1.-). Catalysed by XTP/dITP diphosphohydrolase: LD85_1932.
* GTP <=> 2-Amino-5-formylamino-6-(5-phospho-D-ribosylamino)pyrimidin-4(3H)-one. GTP + 3 H2O <=> 2-Amino-5-formylamino-6-(5-phospho-D-ribosylamino)pyrimidin-4(3H)-one + 2 Orthophosphate (R07306, EC 3.5.4.29). Catalysed by GTP cyclohydrolase IIa: LD85_1961.
* Folinic acid <=> 5,10-Methenyltetrahydrofolate. ATP + Folinic acid + H+ <=> ADP + Orthophosphate + 5,10-Methenyltetrahydrofolate (R02301, EC 6.3.3.2). Catalysed by 5-formyltetrahydrofolate cyclo-ligase: LD85_1905.
* Methanethiol <=> Hydrogen sulfide. Methanethiol + Oxygen + H2O <=> Hydrogen sulfide + Formaldehyde + Hydrogen peroxide (R01851, EC 1.8.3.4). Catalysed by methanethiol oxidase: LD85_2761.
* Thiosulfate <=> Sulfite. Thiosulfate + Cyanide ion <=> Sulfite + Thiocyanate (R01931, EC 2.8.1.1). Catalysed by thiosulfate/3-mercaptopyruvate sulfurtransferase: LD85_1321, LD85_2733.
* Adenylyl sulfate <=> P1,P4-Bis(5'-adenosyl)tetraphosphate. Adenylyl sulfate + ATP <=> Sulfate + P1,P4-Bis(5'-adenosyl)tetraphosphate (R01618, EC 2.7.7.53). Catalysed by ATP adenylyltransferase: LD85_2112.
* P1,P4-Bis(5'-adenosyl)tetraphosphate <=> ADP. ADP + ATP <=> Orthophosphate + P1,P4-Bis(5'-adenosyl)tetraphosphate (R00126, EC 2.7.7.53). Catalysed by ATP adenylyltransferase: LD85_2112.
* ATP <=> 3',5'-Cyclic AMP. ATP <=> 3',5'-Cyclic AMP + Diphosphate (R00089, EC 4.6.1.1). Catalysed by adenylate cyclase, class 2: LD85_2108.
* dATP <=> dADP. dATP + Pyruvate <=> dADP + Phosphoenolpyruvate (R01138, EC 2.7.1.40). Catalysed by pyruvate kinase: LD85_1353.
* dADP <=> dAMP. ATP + dAMP <=> ADP + dADP (R01547, EC 2.7.4.3). Catalysed by adenylate kinase: LD85_1649; adenylate kinase: LD85_1901.
* Hydrogen sulfide <=> Sulfur. Hydrogen sulfide + NAD+ <=> Sulfur + NADH + H+ (R10419, EC 1.8.1.18). Catalysed by CoA-dependent NAD(P)H sulfur oxidoreductase: LD85_0095.
* Hydrogen sulfide <=> Sulfur. Hydrogen sulfide + NADP+ <=> Sulfur + NADPH + H+ (R10438, EC 1.8.1.18). Catalysed by CoA-dependent NAD(P)H sulfur oxidoreductase: LD85_0095.
* Methanesulfonic acid <=> Sulfite. Methanesulfonic acid + NADH + H+ + Oxygen <=> Formaldehyde + NAD+ + Sulfite + H2O (R09513, EC 1.14.13.111). Catalysed by toluene monooxygenase system ferredoxin subunit: LD85_0413.
* 2-Oxobutanoate <=> Propanoyl-CoA. 2 Oxidized ferredoxin + 2-Oxobutanoate + CoA <=> 2 Reduced ferredoxin + Propanoyl-CoA + CO2 + 2 H+ (R01199, EC 1.2.7.1). Catalysed by pyruvate ferredoxin oxidoreductase alpha subunit: LD85_0351, LD85_2878; pyruvate ferredoxin oxidoreductase beta subunit: LD85_0350, LD85_0383, LD85_2879; pyruvate ferredoxin oxidoreductase delta subunit: LD85_0352, LD85_0385, LD85_2877; pyruvate ferredoxin oxidoreductase gamma subunit: LD85_0386, LD85_2876.
* (S)-3-Methyl-2-oxopentanoic acid <=> (S)-2-Methylbutanoyl-CoA. (S)-3-Methyl-2-oxopentanoic acid + CoA + 2 Oxidized ferredoxin <=> (S)-2-Methylbutanoyl-CoA + CO2 + 2 Reduced ferredoxin + H+ (R08567, EC 1.2.7.7). Catalysed by 2-oxoisovalerate ferredoxin oxidoreductase alpha subunit: LD85_0384.
* D-Fructose 1-phosphate <=> Glycerone phosphate. D-Fructose 1-phosphate <=> Glycerone phosphate + D-Glyceraldehyde (R02568, EC 4.1.2.13). Catalysed by fructose 1,6-bisphosphate aldolase/phosphatase: LD85_2074; fructose-bisphosphate aldolase, class I: LD85_2405.
* alpha-D-Glucose <=> beta-D-Glucose (R01602, EC 5.1.3.3). Catalysed by aldose 1-epimerase: LD85_2888.
* alpha-D-Glucose <=> Dextrin. Dextrin + H2O <=> D-Glucose + Dextrin (R01791, EC 3.2.1.3). Catalysed by glucoamylase: LD85_0267.
* Uracil <=> Cytosine. Cytosine + H2O <=> Uracil + Ammonia (R00974, EC 3.5.4.1). Catalysed by cytosine/creatinine deaminase: LD85_2862.
* CDP <=> CMP. ATP + CMP <=> ADP + CDP (R00512, EC 2.7.4.25). Catalysed by CMP/dCMP kinase: LD85_1652.
* dUDP <=> dUMP. ATP + dUMP <=> ADP + dUDP (R02098, EC 2.7.4.9). Catalysed by dTMP kinase: LD85_1483.
* Cadaverine <=> 5-Aminopentanal. Cadaverine + H2O + Oxygen <=> 5-Aminopentanal + Ammonia + Hydrogen peroxide (R06740, EC 1.4.3.21). Catalysed by primary-amine oxidase: LD85_3011.
* L-Serine <=> 5,10-Methylenetetrahydromethanopterin. L-Serine + 5,6,7,8-Tetrahydromethanopterin <=> 5,10-Methylenetetrahydromethanopterin + Glycine + H2O (R09099, EC 2.1.2.1). Catalysed by glycine hydroxymethyltransferase: LD85_1791.
* Heme <=> Heme O. Heme + H2O + trans,trans-Farnesyl diphosphate <=> Heme O + Diphosphate (R07411, EC 2.5.1.141). Catalysed by heme o synthase: LD85_1687.
* UMP <=> Uracil. UMP + Diphosphate <=> Uracil + 5-Phospho-alpha-D-ribose 1-diphosphate (R00966, EC 2.4.2.9). Catalysed by uracil phosphoribosyltransferase: LD85_2126.

This pathway is Metabolic pathways - Saccharolobus islandicus L.D.8.5.
KEGG pathway sii01100
